Penicillin and cephalosporin biosynthesis in Serratia marcescens WW4
Subsystem of Path2Models BMID000000142269, a genome-scale metabolic model of Serratia marcescens WW4. It holds 1 reaction and 1 gene.
The model assigns no subsystems; reactions are grouped by the KEGG pathway of their KEGG reaction, so a group may be only a fragment of its pathway. Arrows are two-way because the pipeline did not curate directions.

- H2O + penicillin <=> penicilloic acid in the intracellular. Penicillin hydrolase (EC 3.5.2.6), encoded by SMWW4_v1c22840.